Gut microbiome atlas model msp_0092: One carbon pool by folate
Organism: Sutterella wadsworthensis 1 (metagenomic species pangenome msp_0092)
15 reactions.
The model file names no subsystems; reactions are grouped by the subsystem or pathway that their identifiers have in BiGG, VMH, KEGG or MetaCyc, so a group may be only a fragment of its pathway.

1. 5,6,7,8-Tetrahydrofolate:NAD+ oxidoreductase (rxn00684), EC 1.5.1.3
   NADH + H+ + Dihydrofolate -> NAD + Tetrahydrofolate  (cytosol)

2. Formate:tetrahydrofolate ligase (ADP-forming) (rxn00690), EC 3.5.4.9, 6.3.4.3
   ATP + Formate + Tetrahydrofolate -> ADP + Phosphate + 10-Formyltetrahydrofolate  (cytosol)

3. 5,10-Methenyltetrahydrofolate 5-hydrolase(decyclizing) (rxn01211), EC 3.5.4.9, 6.3.4.3
   H2O + 5-10-Methenyltetrahydrofolate <-> H+ + 10-Formyltetrahydrofolate  (cytosol)

4. 10-Formyltetrahydrofolate:L-methionyl-tRNA N-formyltransferase (rxn06538), EC 2.1.2.9
   10-Formyltetrahydrofolate + L-Methionyl-tRNA -> H+ + Tetrahydrofolate + N-Formylmethionyl-tRNA  (cytosol)

5. dihydrofolate reductase (rxn12649), EC 1.5.1.3
   2 NADP + Tetrahydrofolate -> 2 NADPH + 2 H+ + Folate  (cytosol)

6. 5,6,7,8-Tetrahydrofolate:NAD+ oxidoreductase (rxn14120), EC 1.5.1.3
   2 NAD + Tetrahydrofolate <-> 2 NADH + 2 H+ + Folate  (cytosol)

7. 5,6,7,8-Tetrahydrofolate:NADP+ oxidoreductase (rxn00686), EC 1.5.1.3
   NADPH + H+ + Dihydrofolate -> NADP + Tetrahydrofolate  (cytosol)

8. 5,10-methylenetetrahydrofolate:NADP+ oxidoreductase (rxn00907), EC 1.5.1.5
   NADP + 5-10-Methylenetetrahydrofolate <-> NADPH + 5-10-Methenyltetrahydrofolate  (cytosol)

9. rxn03005, EC 2.1.2.2
   H2O + 5-10-Methenyltetrahydrofolate + GAR -> 2 H+ + Tetrahydrofolate + N-Formyl-GAR  (cytosol)

10. Dihydrofolate:NAD+ oxidoreductase (rxn01601), EC 1.5.1.3
   NAD + Dihydrofolate -> NADH + H+ + Folate  (cytosol)

11. Dihydrofolate:NADP+ oxidoreductase (rxn01602), EC 1.5.1.3
   NADP + Dihydrofolate -> NADPH + H+ + Folate  (cytosol)

12. 5-Formyltetrahydrofolate cyclo-ligase (ADP-forming) (rxn01653), EC 6.3.3.2
   ATP + 5-Formyltetrahydrofolate -> ADP + Phosphate + 5-10-Methenyltetrahydrofolate  (cytosol)

13. 5-Formiminotetrahydrofolate ammonia-lyase (cyclizing) (rxn01654), EC 4.3.1.4
   2 H+ + 5-Formiminotetrahydrofolate -> NH3 + 5-10-Methenyltetrahydrofolate  (cytosol)

14. 5-Formyltetrahydrofolate:L-glutamate N-formiminotransferase (rxn02283), EC 2.1.2.5
   L-Glutamate + 5-Formyltetrahydrofolate -> H+ + Tetrahydrofolate + N-Formyl-L-glutamate  (cytosol)

15. 5-methyltetrahydrofolate:NAD+ oxidoreductase (rxn04954), EC 1.5.1.20
   NADH + H+ + 5-10-Methylenetetrahydrofolate -> NAD + 5-Methyltetrahydrofolate  (cytosol)